unknown_taxon_SEED_model (freiburgermsu/CommScores): Butanoate metabolism
Organism: an organism or community that the file does not name
4 reactions and 5 genes.
The model file names no subsystems; reactions are grouped by the subsystem or pathway that their identifiers have in BiGG, VMH, KEGG or MetaCyc, so a group may be only a fragment of its pathway.

1. Acetoacetate:CoA ligase (AMP-forming) (rxn00988_c0), EC 6.2.1.16
   ATP + CoA + Acetoacetate → PPi + AMP + H+ + Acetoacetyl-CoA  (cytosol)
   Genes: LA_S10_assembly.RAST.CDS.1558 or LA_S10_assembly.RAST.CDS.1558_mRNA

2. R Butane 2 3 diol NAD plus oxidoreductase (rxn39373_c0), EC 1.1.1.4
   NAD + BDOH ⇌ NADH + H+ + (-)-acetoin  (cytosol)
   Genes: LA_S10_assembly.RAST.CDS.3962

3. RXN-11035 (rxn21329_c0), EC 1.1.1.4
   NAD + (R,S)-2,3-butanediol ⇌ NADH + H+ + (-)-acetoin  (cytosol)
   Genes: LA_S10_assembly.RAST.CDS.3962

4. S 2 Hydroxy 2 methyl 3 oxobutanoate carboxy lyase (rxn15383_c0), EC 4.1.1.5
   H+ + (2S)-2-hydroxy-2-methyl-3-oxobutanoate → CO2 + (-)-acetoin  (cytosol)
   Genes: LA_S10_assembly.RAST.CDS.3964 or LA_S10_assembly.RAST.CDS.3964_mRNA